Organism: Escherichia sp. 1_1_43
Category: Metabolite Pathway / Metabolic
Propagated by homology from SMP0000841

## Description
Galactose can be synthesized through two pathways: melibiose degradation involving an alpha galactosidase and lactose degradation involving a beta galactosidase. Melibiose is first transported inside the cell through the melibiose:Li+/Na+/H+ symporter. Once inside the cell, melibiose is degraded through alpha galactosidase into an alpha-D-galactose and a beta-D-glucose. The beta-D-glucose is phosphorylated by a glucokinase to produce a beta-D-glucose-6-phosphate which can spontaneously be turned into a alpha D glucose 6 phosphate. This alpha D-glucose-6-phosphate is metabolized into a glucose -1-phosphate through a phosphoglucomutase-1. The glucose -1-phosphate is transformed into a uridine diphosphate glucose through UTP--glucose-1-phosphate uridylyltransferase. The product, uridine diphosphate glucose, can undergo a reversible reaction in which it can be turned into uridine diphosphategalactose through an UDP-glucose 4-epimerase. Galactose can also be produced by lactose degradation involving a lactose permease to uptake lactose from the environment and a beta-galactosidase to turn lactose into Beta-D-galactose. Beta-D-galactose can also be uptaken from the environment through a galactose proton symporter. Galactose is degraded through the following process: Beta-D-galactose is introduced into the cytoplasm through a galactose proton symporter, or it can be synthesized from an alpha lactose that is introduced into the cytoplasm through a lactose permease. Alpha lactose interacts with water through a beta-galactosidase resulting in a beta-D-glucose and beta-D-galactose. Beta-D-galactose is isomerized into D-galactose. D-Galactose undergoes phosphorylation through a galactokinase, hence producing galactose 1 phosphate. On the other side of the pathway, a gluose-1-phosphate (product of the interaction of alpha-D-glucose 6-phosphate with a phosphoglucomutase resulting in a alpha-D-glucose-1-phosphate, an isomer of Glucose 1-phosphate, or an isomer of Beta-D-glucose 1-phosphate) interacts with UTP and a hydrogen ion in order to produce a uridine diphosphate glucose. This is followed by the interaction of galactose-1-phosphate with an established amount of uridine diphosphate glucose through a galactose-1-phosphate uridylyltransferase, which in turn output a glucose-1-phosphate and a uridine diphosphate galactose. The glucose -1-phosphate is transformed into a uridine diphosphate glucose through UTP--glucose-1-phosphate uridylyltransferase. The product, uridine diphosphate glucose, can undergo a reversible reaction in which it can be turned into uridine diphosphategalactose through an UDP-glucose 4-epimerase, and so the cycle can keep going as long as more lactose or galactose is imported into the cell

Pathway: Galactose Metabolism (SMP0406869)